Carbon metabolism - Erwinia rhapontici
KEGG pathway erp01200
Organism: Erwinia rhapontici (Prokaryotes > Bacteria > Enterobacteria > Erwinia)
Genes are placed on KEGG's reference pathway by orthology. The organism may not use every step.
Class: Pathway map

## Glycolysis (Embden-Meyerhof pathway), glucose => pyruvate (module M00001, complete in this genome)
1) alpha-D-Glucose => alpha-D-Glucose 6-phosphate. ATP + alpha-D-Glucose <=> ADP + alpha-D-Glucose 6-phosphate (R01786, EC 2.7.1.2). Catalysed by glucokinase: glk (LJN55_16730).
2) alpha-D-Glucose 6-phosphate <=> D-Fructose 6-phosphate (R13199, EC 5.3.1.9). Catalysed by glucose-6-phosphate isomerase: pgi (LJN55_21575).
3) D-Fructose 6-phosphate => D-Fructose 1,6-bisphosphate. ATP + D-Fructose 6-phosphate <=> ADP + D-Fructose 1,6-bisphosphate (R00756, EC 2.7.1.11). Catalysed by 6-phosphofructokinase 1: pfkA (LJN55_22520).
4) D-Fructose 1,6-bisphosphate <=> Glycerone phosphate + D-Glyceraldehyde 3-phosphate (R01068, EC 4.1.2.13). Catalysed by fructose-bisphosphate aldolase, class II: LJN55_03270, LJN55_03275, fbaA (LJN55_04290); fructose-bisphosphate aldolase, class I: fbaB (LJN55_15375).
5) Glycerone phosphate <=> D-Glyceraldehyde 3-phosphate. D-Glyceraldehyde 3-phosphate <=> Glycerone phosphate (R01015, EC 5.3.1.1). Catalysed by triosephosphate isomerase (TIM): tpiA (LJN55_22455).
6) D-Glyceraldehyde 3-phosphate <=> 3-Phospho-D-glyceroyl phosphate. D-Glyceraldehyde 3-phosphate + Orthophosphate + NAD+ <=> 3-Phospho-D-glyceroyl phosphate + NADH + H+ (R01061, EC 1.2.1.12). Catalysed by glyceraldehyde 3-phosphate dehydrogenase (phosphorylating): gapA (LJN55_12970).
7) 3-Phospho-D-glyceroyl phosphate <=> 3-Phospho-D-glycerate. ATP + 3-Phospho-D-glycerate <=> ADP + 3-Phospho-D-glyceroyl phosphate (R01512, EC 2.7.2.3). Catalysed by phosphoglycerate kinase: pgk (LJN55_04285).
8) 3-Phospho-D-glycerate <=> 2-Phospho-D-glycerate. 2-Phospho-D-glycerate <=> 3-Phospho-D-glycerate (R01518, EC 5.4.2.11). Catalysed by 2,3-bisphosphoglycerate-dependent phosphoglycerate mutase: gpmA (LJN55_06575); 2,3-bisphosphoglycerate-dependent phosphoglycerate mutase: gpmB (LJN55_19795).
9) 2-Phospho-D-glycerate <=> Phosphoenolpyruvate. 2-Phospho-D-glycerate <=> Phosphoenolpyruvate + H2O (R00658, EC 4.2.1.11). Catalysed by enolase 1/2/3: eno (LJN55_18230).
10) Phosphoenolpyruvate => Pyruvate. ATP + Pyruvate <=> ADP + Phosphoenolpyruvate (R00200, EC 2.7.1.40). Catalysed by pyruvate kinase: pyk (LJN55_09220), pykF (LJN55_10520), pyk (LJN55_13330).

## Citrate cycle (TCA cycle, Krebs cycle) (module M00009, complete in this genome)
1) Acetyl-CoA + Oxaloacetate <=> Citrate. Citrate + CoA <=> Acetyl-CoA + H2O + Oxaloacetate (R00351, EC 2.3.3.1). Catalysed by citrate synthase: LJN55_06370.
2) Citrate => Isocitrate. Citrate <=> cis-Aconitate + H2O (R01325, EC 4.2.1.3). Catalysed by aconitate hydratase: acnA (LJN55_12640); aconitate hydratase 2 / 2-methylisocitrate dehydratase: acnB (LJN55_19140). Then: Isocitrate <=> cis-Aconitate + H2O (R01900, EC 4.2.1.3). Catalysed by aconitate hydratase: acnA; aconitate hydratase 2 / 2-methylisocitrate dehydratase: acnB. Alternatively: Citrate <=> Isocitrate (R01324, EC 4.2.1.3). Catalysed by aconitate hydratase: acnA; aconitate hydratase 2 / 2-methylisocitrate dehydratase: acnB.
3) Isocitrate => 2-Oxoglutarate. Isocitrate + NADP+ <=> Oxalosuccinate + NADPH + H+ (R01899, EC 1.1.1.42). Catalysed by isocitrate dehydrogenase: icd (LJN55_09665). Then: Oxalosuccinate <=> 2-Oxoglutarate + CO2 (R00268, EC 1.1.1.42). Catalysed by isocitrate dehydrogenase: icd. Alternatively: Isocitrate + NADP+ <=> 2-Oxoglutarate + CO2 + NADPH + H+ (R00267, EC 1.1.1.42). Catalysed by isocitrate dehydrogenase: icd.
4) 2-Oxoglutarate + Enzyme N6-(lipoyl)lysine => [Dihydrolipoyllysine-residue succinyltransferase] S-succinyldihydrolipoyllysine. 2-Oxoglutarate + Thiamin diphosphate <=> 3-Carboxy-1-hydroxypropyl-ThPP + CO2 (R00621, EC 1.2.4.2). Catalysed by 2-oxoglutarate dehydrogenase E1 component: sucA (LJN55_06395). Then: 3-Carboxy-1-hydroxypropyl-ThPP + Enzyme N6-(lipoyl)lysine <=> [Dihydrolipoyllysine-residue succinyltransferase] S-succinyldihydrolipoyllysine + Thiamin diphosphate (R03316, EC 1.2.4.2). Catalysed by 2-oxoglutarate dehydrogenase E1 component: sucA. Alternatively: 2-Oxoglutarate + Enzyme N6-(lipoyl)lysine <=> [Dihydrolipoyllysine-residue succinyltransferase] S-succinyldihydrolipoyllysine + CO2 (R01700, EC 1.2.4.2). Catalysed by 2-oxoglutarate dehydrogenase E1 component: sucA.
5) [Dihydrolipoyllysine-residue succinyltransferase] S-succinyldihydrolipoyllysine => Succinyl-CoA + Enzyme N6-(dihydrolipoyl)lysine. Succinyl-CoA + Enzyme N6-(dihydrolipoyl)lysine <=> CoA + [Dihydrolipoyllysine-residue succinyltransferase] S-succinyldihydrolipoyllysine (R02570, EC 2.3.1.61). Catalysed by 2-oxoglutarate dehydrogenase E2 component (dihydrolipoamide succinyltransferase): odhB (LJN55_06400).
6) Enzyme N6-(dihydrolipoyl)lysine => Enzyme N6-(lipoyl)lysine. Enzyme N6-(dihydrolipoyl)lysine + NAD+ <=> Enzyme N6-(lipoyl)lysine + NADH + H+ (R07618, EC 1.8.1.4). Catalysed by dihydrolipoyl dehydrogenase: lpdA (LJN55_19205).
7) Succinyl-CoA <=> Succinate. ATP + Succinate + CoA <=> ADP + Orthophosphate + Succinyl-CoA (R00405, EC 6.2.1.5). Catalysed by succinyl-CoA synthetase alpha subunit: sucD (LJN55_06410); succinyl-CoA synthetase beta subunit: sucC (LJN55_06405).
8) Succinate <=> Fumarate. Quinone + Succinate <=> Hydroquinone + Fumarate (R02164, EC 1.3.5.1). Catalysed by succinate dehydrogenase flavoprotein subunit: sdhA (LJN55_06385); succinate dehydrogenase iron-sulfur subunit: LJN55_06390; succinate dehydrogenase cytochrome b subunit: sdhC (LJN55_06375); succinate dehydrogenase membrane anchor subunit: sdhD (LJN55_06380); succinate dehydrogenase flavoprotein subunit: frdA (LJN55_20870); succinate dehydrogenase iron-sulfur subunit: LJN55_20875; succinate dehydrogenase subunit C: frdC (LJN55_20880); succinate dehydrogenase subunit D: frdD (LJN55_20885).
9) Fumarate <=> (S)-Malate. (S)-Malate <=> Fumarate + H2O (R01082, EC 4.2.1.2). Catalysed by fumarate hydratase, class I: LJN55_09865; fumarate hydratase, class II: fumC (LJN55_10860).
10) (S)-Malate => Oxaloacetate. (S)-Malate + NAD+ <=> Oxaloacetate + NADH + H+ (R00342, EC 1.1.1.37). Catalysed by malate dehydrogenase: mdh (LJN55_02445). Alternatively: (S)-Malate + Quinone <=> Oxaloacetate + Hydroquinone (R00361, EC 1.1.5.4). Catalysed by malate dehydrogenase (quinone): mqo (LJN55_11335), mqo (LJN55_22470).

## Pentose phosphate pathway, oxidative phase, glucose-6P => ribulose-5P (module M00006, complete in this genome)
1) beta-D-Glucose 6-phosphate => D-Glucono-1,5-lactone 6-phosphate. beta-D-Glucose 6-phosphate + NADP+ <=> D-Glucono-1,5-lactone 6-phosphate + NADPH + H+ (R02736, EC 1.1.1.363, 1.1.1.49). Catalysed by glucose-6-phosphate 1-dehydrogenase: zwf (LJN55_13315). Alternatively: beta-D-Glucose 6-phosphate + NAD+ <=> D-Glucono-1,5-lactone 6-phosphate + NADH + H+ (R10907, EC 1.1.1.363). Catalysed by glucose-6-phosphate 1-dehydrogenase: zwf.
2) D-Glucono-1,5-lactone 6-phosphate => 6-Phospho-D-gluconate. D-Glucono-1,5-lactone 6-phosphate + H2O <=> 6-Phospho-D-gluconate (R02035, EC 3.1.1.31). Catalysed by 6-phosphogluconolactonase: pgl (LJN55_06630).
3) 6-Phospho-D-gluconate => D-Ribulose 5-phosphate. 6-Phospho-D-gluconate + NADP+ <=> D-Ribulose 5-phosphate + CO2 + NADPH + H+ (R01528, EC 1.1.1.44). Catalysed by 6-phosphogluconate dehydrogenase: gndA (LJN55_15130). Alternatively: 6-Phospho-D-gluconate + NAD+ <=> D-Ribulose 5-phosphate + CO2 + NADH + H+ (R10221, EC 1.1.1.343). Catalysed by 6-phosphogluconate dehydrogenase: gndA.

## Glyoxylate cycle (module M00012, complete in this genome)
1) Acetyl-CoA + Oxaloacetate <=> Citrate. Reaction R00351 (LJN55_06370), as in step 1 of module M00009.
2) Citrate => cis-Aconitate. Reaction R01325 (acnA, acnB), as in step 2 of module M00009.
3) cis-Aconitate => Isocitrate. Reaction R01900 (acnA, acnB), as in step 2 of module M00009.
4) Isocitrate => Glyoxylate. Isocitrate <=> Succinate + Glyoxylate (R00479, EC 4.1.3.1). Catalysed by isocitrate/methylisocitrate lyase: aceA (LJN55_21610).
5) Acetyl-CoA + Glyoxylate <=> (S)-Malate. (S)-Malate + CoA <=> Acetyl-CoA + H2O + Glyoxylate (R00472, EC 2.3.3.9). Catalysed by malate synthase: aceB (LJN55_21615).
6) (S)-Malate <=> Oxaloacetate. Reaction R00342 (mdh), as in step 10 of module M00009.

## Glycine cleavage system (module M00621, complete in this genome)
1) Glycine + Lipoylprotein <=> [Protein]-S8-aminomethyldihydrolipoyllysine + CO2 (R03425, EC 1.4.4.2). Catalysed by glycine cleavage system P protein (glycine dehydrogenase): gcvP (LJN55_04370).
2) [Protein]-S8-aminomethyldihydrolipoyllysine + Tetrahydrofolate <=> Dihydrolipoylprotein + 5,10-Methylenetetrahydrofolate + Ammonia (R04125, EC 2.1.2.10). Catalysed by glycine cleavage system T protein (aminomethyltransferase): gcvT (LJN55_04360).
3) Dihydrolipoylprotein => Lipoylprotein. Dihydrolipoylprotein + NAD+ <=> Lipoylprotein + NADH + H+ (R03815, EC 1.8.1.4). Catalysed by dihydrolipoyl dehydrogenase: lpdA.
4) From the substrate of step 2: Glycine + Tetrahydrofolate => Ammonia + 5,10-Methylenetetrahydrofolate. Glycine + Tetrahydrofolate + NAD+ <=> 5,10-Methylenetetrahydrofolate + Ammonia + CO2 + NADH + H+ (R01221, EC 1.4.1.27). Catalysed by glycine cleavage system P protein (glycine dehydrogenase): gcvP; dihydrolipoyl dehydrogenase: lpdA; glycine cleavage system T protein (aminomethyltransferase): gcvT; glycine cleavage system H protein: gcvH (LJN55_04365).

## Serine biosynthesis, glycerate-3P => serine (module M00020, complete in this genome)
1) 3-Phospho-D-glycerate => 3-Phosphonooxypyruvate. 3-Phospho-D-glycerate + NAD+ <=> 3-Phosphonooxypyruvate + NADH + H+ (R01513, EC 1.1.1.95). Catalysed by D-3-phosphoglycerate dehydrogenase / 2-oxoglutarate reductase: serA (LJN55_04320), LJN55_11760.
2) 3-Phosphonooxypyruvate => O-Phospho-L-serine. O-Phospho-L-serine + 2-Oxoglutarate <=> 3-Phosphonooxypyruvate + L-Glutamate (R04173, EC 2.6.1.52). Catalysed by phosphoserine aminotransferase: serC (LJN55_07485).
3) O-Phospho-L-serine => L-Serine. O-Phospho-L-serine + H2O <=> L-Serine + Orthophosphate (R00582, EC 3.1.3.3). Catalysed by phosphoserine phosphatase: serB (LJN55_19895).

## Pentose phosphate pathway, non-oxidative phase, fructose-6P => ribose-5P (module M00007, complete in this genome)
1) D-Fructose 6-phosphate + D-Glyceraldehyde 3-phosphate <=> D-Erythrose 4-phosphate + D-Xylulose 5-phosphate. Reaction R01067. No gene is listed for this step.
2) D-Erythrose 4-phosphate + D-Fructose 6-phosphate <=> Sedoheptulose 7-phosphate + D-Glyceraldehyde 3-phosphate. Sedoheptulose 7-phosphate + D-Glyceraldehyde 3-phosphate <=> D-Erythrose 4-phosphate + D-Fructose 6-phosphate (R08575, EC 2.2.1.2). Catalysed by transaldolase: tal (LJN55_16975), tal (LJN55_19745).
3) Sedoheptulose 7-phosphate + D-Glyceraldehyde 3-phosphate <=> D-Ribose 5-phosphate + D-Xylulose 5-phosphate. Reaction R01641. No gene is listed for this step.
4) D-Xylulose 5-phosphate <=> D-Ribulose 5-phosphate. D-Ribulose 5-phosphate <=> D-Xylulose 5-phosphate (R01529, EC 5.1.3.1). Catalysed by ribulose-phosphate 3-epimerase: rpe (LJN55_01825).
5) D-Ribulose 5-phosphate <=> D-Ribose 5-phosphate. D-Ribose 5-phosphate <=> D-Ribulose 5-phosphate (R01056, EC 5.3.1.6). Catalysed by ribose 5-phosphate isomerase A: rpiA (LJN55_04315); ribose 5-phosphate isomerase B: rpiB (LJN55_16970).

## Cysteine biosynthesis, serine => cysteine (module M00021, complete in this genome)
1) L-Serine => O-Acetyl-L-serine. L-Serine + Acetyl-CoA <=> O-Acetyl-L-serine + CoA (R00586, EC 2.3.1.30). Catalysed by serine O-acetyltransferase: cysE (LJN55_22775).
2) O-Acetyl-L-serine + Hydrogen sulfide => L-Cysteine. O-Acetyl-L-serine + Hydrogen sulfide <=> L-Cysteine + Acetate (R00897, EC 2.5.1.47). Catalysed by cysteine synthase: LJN55_09290, cysK (LJN55_16840).

## Phosphate acetyltransferase-acetate kinase pathway, acetyl-CoA => acetate (module M00579, complete in this genome)
1) Acetyl-CoA <=> Acetyl phosphate. Acetyl-CoA + Orthophosphate <=> CoA + Acetyl phosphate (R00230, EC 2.3.1.8). Catalysed by phosphate acetyltransferase: pta (LJN55_16025).
2) Acetyl phosphate <=> Acetate. ATP + Acetate <=> ADP + Acetyl phosphate (R00315, EC 2.7.2.1). Catalysed by acetate kinase: ackA (LJN55_16020).

## Reductive pentose phosphate cycle (Calvin cycle) (module M00165, partly present)
1) CO2 + D-Ribulose 1,5-bisphosphate => 3-Phospho-D-glycerate. Reaction R00024. No gene is listed for this step.
2) 3-Phospho-D-glycerate <=> 3-Phospho-D-glyceroyl phosphate. Reaction R01512 (pgk), as in step 7 of module M00001.
3) 3-Phospho-D-glyceroyl phosphate <=> D-Glyceraldehyde 3-phosphate. Reaction R01061 (gapA), as in step 6 of module M00001.
4) D-Glyceraldehyde 3-phosphate <=> Glycerone phosphate. Reaction R01015 (tpiA), as in step 5 of module M00001.
5) D-Glyceraldehyde 3-phosphate + Glycerone phosphate <=> D-Fructose 1,6-bisphosphate. Reaction R01068 (LJN55_03270, LJN55_03275, fbaA, fbaB), as in step 4 of module M00001.
6) D-Fructose 1,6-bisphosphate => D-Fructose 6-phosphate. D-Fructose 1,6-bisphosphate + H2O <=> D-Fructose 6-phosphate + Orthophosphate (R00762, EC 3.1.3.11). Catalysed by fructose-1,6-bisphosphatase II: glpX (LJN55_22430); fructose-1,6-bisphosphatase I: fbp (LJN55_20615).
7) D-Fructose 6-phosphate + D-Glyceraldehyde 3-phosphate <=> D-Erythrose 4-phosphate + D-Xylulose 5-phosphate. Reaction R01067. No gene is listed for this step.
8) D-Erythrose 4-phosphate + Glycerone phosphate => Sedoheptulose 1,7-bisphosphate. Sedoheptulose 1,7-bisphosphate <=> Glycerone phosphate + D-Erythrose 4-phosphate (R01829, EC 4.1.2.13). Catalysed by fructose-bisphosphate aldolase, class II: LJN55_03270, LJN55_03275, fbaA; fructose-bisphosphate aldolase, class I: fbaB.
9) From the product of step 7: D-Erythrose 4-phosphate + D-Fructose 6-phosphate <=> Sedoheptulose 7-phosphate + D-Glyceraldehyde 3-phosphate. Reaction R08575 (tal), as in step 2 of module M00007.
10) From the product of step 8: Sedoheptulose 1,7-bisphosphate => Sedoheptulose 7-phosphate. Reaction R01845. No gene is listed for this step.
11) Sedoheptulose 7-phosphate + D-Glyceraldehyde 3-phosphate <=> D-Ribose 5-phosphate + D-Xylulose 5-phosphate. Reaction R01641. No gene is listed for this step.
12) D-Ribose 5-phosphate <=> D-Ribulose 5-phosphate. Reaction R01056 (rpiA, rpiB), as in step 5 of module M00007.
13) From the product of step 11: D-Xylulose 5-phosphate <=> D-Ribulose 5-phosphate. Reaction R01529 (rpe), as in step 4 of module M00007.
14) D-Ribulose 5-phosphate => D-Ribulose 1,5-bisphosphate. Reaction R01523. No gene is listed for this step.

## C4-dicarboxylic acid cycle, phosphoenolpyruvate carboxykinase type (module M00170, partly present)
1) Phosphoenolpyruvate => Oxaloacetate. Orthophosphate + Oxaloacetate <=> H2O + Phosphoenolpyruvate + CO2 (R00345, EC 4.1.1.31). Catalysed by phosphoenolpyruvate carboxylase: ppc (LJN55_22350).
2) Oxaloacetate <=> L-Aspartate. Reaction R00355. No gene is listed for this step.
3) L-Aspartate <=> Oxaloacetate. Reaction R00355. No gene is listed for this step.
4) Oxaloacetate => Phosphoenolpyruvate. ATP + Oxaloacetate <=> ADP + Phosphoenolpyruvate + CO2 (R00341, EC 4.1.1.49). Catalysed by phosphoenolpyruvate carboxykinase (ATP): pckA (LJN55_00720), pckA (LJN55_01750).

## Further reactions
  Acetyl-CoA => Malonyl-CoA. ATP + Acetyl-CoA + HCO3- <=> ADP + Orthophosphate + Malonyl-CoA (R00742, EC 6.4.1.2). Catalysed by acetyl-CoA carboxylase, biotin carboxylase subunit: accC (LJN55_02325); acetyl-CoA carboxylase carboxyl transferase subunit alpha: accA (LJN55_18780); acetyl-CoA carboxylase carboxyl transferase subunit beta: accD (LJN55_16130); acetyl-CoA carboxylase biotin carboxyl carrier protein: accB (LJN55_02330).
  3-Hydroxypropionyl-CoA => Propenoyl-CoA. 3-Hydroxypropionyl-CoA <=> Propenoyl-CoA + H2O (R03045, EC 4.2.1.17). Catalysed by 3-hydroxyacyl-CoA dehydrogenase / enoyl-CoA hydratase / 3-hydroxybutyryl-CoA epimerase: fadJ (LJN55_16410); 3-hydroxyacyl-CoA dehydrogenase / enoyl-CoA hydratase / 3-hydroxybutyryl-CoA epimerase / enoyl-CoA isomerase: fadB (LJN55_21850).
  Crotonoyl-CoA <=> (S)-3-Hydroxybutanoyl-CoA. (S)-3-Hydroxybutanoyl-CoA <=> Crotonoyl-CoA + H2O (R03026, EC 4.2.1.17). Catalysed by 3-hydroxyacyl-CoA dehydrogenase / enoyl-CoA hydratase / 3-hydroxybutyryl-CoA epimerase: fadJ; 3-hydroxyacyl-CoA dehydrogenase / enoyl-CoA hydratase / 3-hydroxybutyryl-CoA epimerase / enoyl-CoA isomerase: fadB.
  (S)-3-Hydroxybutanoyl-CoA <=> Acetoacetyl-CoA. (S)-3-Hydroxybutanoyl-CoA + NAD+ <=> Acetoacetyl-CoA + NADH + H+ (R01975, EC 1.1.1.35). Catalysed by 3-hydroxyacyl-CoA dehydrogenase / enoyl-CoA hydratase / 3-hydroxybutyryl-CoA epimerase: fadJ; 3-hydroxyacyl-CoA dehydrogenase / enoyl-CoA hydratase / 3-hydroxybutyryl-CoA epimerase / enoyl-CoA isomerase: fadB.
  Acetoacetyl-CoA <=> Acetyl-CoA. 2 Acetyl-CoA <=> CoA + Acetoacetyl-CoA (R00238, EC 2.3.1.9). Catalysed by acetyl-CoA C-acetyltransferase: LJN55_19165.
  Pyruvate => Phosphoenolpyruvate. ATP + Pyruvate + H2O <=> AMP + Phosphoenolpyruvate + Orthophosphate (R00199, EC 2.7.9.2). Catalysed by pyruvate, water dikinase: ppsA (LJN55_10450).
  Glycine => L-Serine. 5,10-Methylenetetrahydrofolate + Glycine + H2O <=> Tetrahydrofolate + L-Serine (R00945, EC 2.1.2.1). Catalysed by glycine hydroxymethyltransferase: LJN55_17385.
  Acetate => Acetyl-CoA. ATP + Acetate + CoA <=> AMP + Diphosphate + Acetyl-CoA (R00235, EC 6.2.1.1). Catalysed by acetyl-CoA synthetase: acs (LJN55_21240).
  10-Formyltetrahydrofolate => 5,10-Methenyltetrahydrofolate. 5,10-Methenyltetrahydrofolate + H2O <=> 10-Formyltetrahydrofolate + H+ (R01655, EC 3.5.4.9). Catalysed by methylenetetrahydrofolate dehydrogenase (NADP+) / methenyltetrahydrofolate cyclohydrolase: folD (LJN55_05555).
  5,10-Methenyltetrahydrofolate => 5,10-Methylenetetrahydrofolate. 5,10-Methylenetetrahydrofolate + NADP+ <=> 5,10-Methenyltetrahydrofolate + NADPH (R01220, EC 1.5.1.5). Catalysed by methylenetetrahydrofolate dehydrogenase (NADP+) / methenyltetrahydrofolate cyclohydrolase: folD.
  5,10-Methylenetetrahydrofolate => 5-Methyltetrahydrofolate. 5-Methyltetrahydrofolate + NAD+ <=> 5,10-Methylenetetrahydrofolate + NADH + H+ (R07168, EC 1.5.1.54). Catalysed by methylenetetrahydrofolate reductase (NADH): metF (LJN55_22355).
  D-arabino-Hex-3-ulose 6-phosphate <=> D-Fructose 6-phosphate (R05339, EC 5.3.1.27). Catalysed by 6-phospho-3-hexuloisomerase: LJN55_13995.
  (S)-Malate <=> Pyruvate + CO2. (S)-Malate + NADP+ <=> Pyruvate + CO2 + NADPH + H+ (R00216, EC 1.1.1.40). Catalysed by malate dehydrogenase (oxaloacetate-decarboxylating)(NADP+): maeB (LJN55_16935).
  D-Ribose 5-phosphate <=> 5-Phospho-alpha-D-ribose 1-diphosphate. ATP + D-Ribose 5-phosphate <=> AMP + 5-Phospho-alpha-D-ribose 1-diphosphate (R01049, EC 2.7.6.1). Catalysed by ribose-phosphate pyrophosphokinase: prs (LJN55_01940), prs (LJN55_10035).
  2-Oxoglutarate <=> L-Glutamate. L-Glutamate + NADP+ + H2O <=> 2-Oxoglutarate + Ammonia + NADPH + H+ (R00248, EC 1.4.1.3). Catalysed by glutamate dehydrogenase (NAD(P)+): LJN55_12250.
  (Z)-But-2-ene-1,2,3-tricarboxylate <=> (2S,3R)-3-Hydroxybutane-1,2,3-tricarboxylate. (2S,3R)-3-Hydroxybutane-1,2,3-tricarboxylate <=> (Z)-But-2-ene-1,2,3-tricarboxylate + H2O (R04425, EC 4.2.1.99). Catalysed by aconitate hydratase 2 / 2-methylisocitrate dehydratase: acnB; aconitate hydratase A / 2-methylisocitrate dehydratase: acnA.
  Pyruvate => Acetyl-CoA. Pyruvate + CoA + NAD+ <=> Acetyl-CoA + CO2 + NADH + H+ (R00209, EC 1.2.1.104). Catalysed by pyruvate dehydrogenase E1 component: aceE (LJN55_19215); dihydrolipoyl dehydrogenase: lpdA; pyruvate dehydrogenase E2 component (dihydrolipoyllysine-residue acetyltransferase): aceF (LJN55_19210).
  2-Oxoglutarate => Succinyl-CoA. 2-Oxoglutarate + CoA + NAD+ <=> Succinyl-CoA + CO2 + NADH + H+ (R08549, EC 1.2.1.105). Catalysed by 2-oxoglutarate dehydrogenase E1 component: sucA; dihydrolipoyl dehydrogenase: lpdA; 2-oxoglutarate dehydrogenase E2 component (dihydrolipoamide succinyltransferase): odhB.
  alpha-D-Glucose 6-phosphate <=> beta-D-Fructose 6-phosphate (R02740, EC 5.3.1.9). Catalysed by glucose-6-phosphate isomerase: pgi.
  L-Serine => Ammonia + Pyruvate. L-Serine <=> Pyruvate + Ammonia (R00220, EC 4.3.1.17, 4.3.1.19). Catalysed by L-serine dehydratase: LJN55_13120; threonine dehydratase: LJN55_09380, ilvA (LJN55_22215); L-serine/L-threonine ammonia-lyase: LJN55_04595.
  Formate => CO2. Formate + NAD+ <=> H+ + CO2 + NADH (R00519, EC 1.17.1.9). Catalysed by formate dehydrogenase major subunit: fdnG (LJN55_00145); formate dehydrogenase iron-sulfur subunit: fdxH (LJN55_00140); formate dehydrogenase subunit gamma: fdoI (LJN55_00135).
  D-Gluconic acid => 6-Phospho-D-gluconate. ATP + D-Gluconic acid <=> ADP + 6-Phospho-D-gluconate (R01737, EC 2.7.1.12). Catalysed by gluconokinase: gntK (LJN55_01615).
  Formaldehyde => Formate. S-Formylglutathione + H2O <=> Formate + Glutathione (R00527, EC 3.1.2.12). Catalysed by S-formylglutathione hydrolase: fghA (LJN55_15520).
  Formaldehyde => Formate. S-(Hydroxymethyl)glutathione + NAD+ <=> S-Formylglutathione + NADH + H+ (R06983, EC 1.1.1.284). Catalysed by S-(hydroxymethyl)glutathione dehydrogenase / alcohol dehydrogenase: LJN55_15515.
  D-Glucono-1,5-lactone => D-Gluconic acid. D-Glucono-1,5-lactone + H2O <=> D-Gluconic acid (R01519, EC 3.1.1.17). Catalysed by gluconolactonase: LJN55_21150.

## Modules complete in this genome
  Serine biosynthesis, glycerate-3P => serine (M00020)
  Cysteine biosynthesis, serine => cysteine (M00021)
  Citrate cycle, first carbon oxidation, oxaloacetate => 2-oxoglutarate (M00010)
  Citrate cycle, second carbon oxidation, 2-oxoglutarate => oxaloacetate (M00011)
  Glyoxylate cycle (M00012)
  Glycolysis, core module involving three-carbon compounds (M00002)
  PRPP biosynthesis, ribose-5P => PRPP (M00005)
  Pentose phosphate pathway, oxidative phase, glucose-6P => ribulose-5P (M00006)
  Glycolysis (Embden-Meyerhof pathway), glucose => pyruvate (M00001)
  Pentose phosphate pathway, non-oxidative phase, fructose-6P => ribose-5P (M00007)
  Citrate cycle (TCA cycle, Krebs cycle) (M00009)
  Glycine cleavage system (M00621)
  Phosphate acetyltransferase-acetate kinase pathway, acetyl-CoA => acetate (M00579)
  CAM (Crassulacean acid metabolism), dark (M00168)
  Pyruvate oxidation, pyruvate => acetyl-CoA (M00307)
